De Novo Triacylglycerol Biosynthesis TG(18:4(6Z,9Z,12Z,15Z)/20:5(5Z,8Z,11Z,14Z,17Z)/22:4(7Z,10Z,13Z,16Z)) (SMP0067383, PW068393)

Organism: Mus musculus
Category: Metabolite Pathway / Metabolic

Summary
A triglyceride (TG, triacylglycerol, TAG, or triacylglyceride) is an ester derived from glycerol and three fatty acids. Triglycerides are the main constituents of body fat in humans and other animals, as well as vegetable fat. They are also present in the blood to enable the bidirectional transference of adipose fat and blood glucose from the liver, and are a major component of human skin oils (Wikipedia). De novo biosynthesis of triglycerides is also known as the phosphatidic acid pathway, and it is mainly associated with the liver and adipose tissue. All membrane-localized enzymes are coloured dark green in the image. First, dihydroxyacetone phosphate (or glycerone phosphate) from glycolysis is used by the cytosolic enzyme glycerol-3-phosphate dehydrogenase [NAD(+)] to synthesize sn-glycerol 3-phosphate. Second, the mitochondrial outer membrane enzyme glycerol-3-phosphate acyltransferase esterifies an acyl-group to the sn-1 position of sn-glycerol 3-phosphate to form 1-acyl-sn-glycerol 3-phosphate (lysophosphatidic acid or LPA). The next three steps are localized to the endoplasmic reticulum membrane. The enzyme 1-acyl-sn-glycerol-3-phosphate acyltransferase converts LPA into phosphatidic acid (1,2-diacyl-sn-glycerol 3-phosphate) by esterifying an acyl-group to the sn-2 position of the glycerol backbone. Next, magnesium-dependent phosphatidate phosphatase catalyzes the conversion of phosphatidic acid into diacylglycerol. Last, the enzyme diacylglycerol O-acyltransferase synthesizes triacylglycerol from diacylglycerol and a fatty acyl-CoA.

Proteins
Diacylglycerol O-acyltransferase 1 (Dgat1, Q9Z2A7); Glycerol-3-phosphate acyltransferase 1, mitochondrial (Gpam, Q61586); Phosphatidate phosphatase LPIN1 (Lpin1, Q91ZP3); 1-acyl-sn-glycerol-3-phosphate acyltransferase beta (Agpat2, Q8K3K7); Glycerol-3-phosphate dehydrogenase [NAD(+)], cytoplasmic (Gpd1, P13707)

Metabolites
Adrenoyl-CoA; Coenzyme A; DG(18:4(6Z,9Z,12Z,15Z)/20:5(5Z,8Z,11Z,14Z,17Z)/0:0); Dihydroxyacetone phosphate; Eicosapentaenoyl-CoA; Glycerol 3-phosphate; Hydrogen Ion; LPA(18:4(6Z,9Z,12Z,15Z)/0:0); NAD; NADH; PA(18:4(6Z,9Z,12Z,15Z)/20:5(5Z,8Z,11Z,14Z,17Z)); Phosphate; Stearidonoyl-CoA; TG(18:4(6Z,9Z,12Z,15Z)/20:5(5Z,8Z,11Z,14Z,17Z)/22:4(7Z,10Z,13Z,16Z)); Water

Steps
1. NADH + Dihydroxyacetone phosphate + Hydrogen Ion => NAD + Glycerol 3-phosphate; catalyst: Glycerol-3-phosphate dehydrogenase [NAD(+)], cytoplasmic (Gpd1)
2. Glycerol 3-phosphate + Stearidonoyl-CoA => Coenzyme A + LPA(18:4(6Z,9Z,12Z,15Z)/0:0); catalyst: Glycerol-3-phosphate acyltransferase 1, mitochondrial (Gpam)
3. Transport: LPA(18:4(6Z,9Z,12Z,15Z)/0:0) [Mitochondrial Outer Membrane] => LPA(18:4(6Z,9Z,12Z,15Z)/0:0) [Endoplasmic Reticulum Membrane]
4. Eicosapentaenoyl-CoA + LPA(18:4(6Z,9Z,12Z,15Z)/0:0) => Coenzyme A + PA(18:4(6Z,9Z,12Z,15Z)/20:5(5Z,8Z,11Z,14Z,17Z)); catalyst: 1-acyl-sn-glycerol-3-phosphate acyltransferase beta (Agpat2)
5. PA(18:4(6Z,9Z,12Z,15Z)/20:5(5Z,8Z,11Z,14Z,17Z)) + Water => DG(18:4(6Z,9Z,12Z,15Z)/20:5(5Z,8Z,11Z,14Z,17Z)/0:0) + Phosphate; catalyst: Phosphatidate phosphatase LPIN1 (Lpin1)
6. DG(18:4(6Z,9Z,12Z,15Z)/20:5(5Z,8Z,11Z,14Z,17Z)/0:0) + Adrenoyl-CoA => Coenzyme A + TG(18:4(6Z,9Z,12Z,15Z)/20:5(5Z,8Z,11Z,14Z,17Z)/22:4(7Z,10Z,13Z,16Z)); catalyst: Diacylglycerol O-acyltransferase 1 (Dgat1)

Linked pathways
Glycolysis via Dihydroxyacetone phosphate

References
PMID 8944226, PMID 3027100, PMID 3755721, PMID 3015943, PMID 11792863, PMID 11138012, PMID 16141072